Model Exported from COBRA Toolbox (emilpaulitz/PCM): Inositol phosphate metabolism
Organism: an organism or community that the file does not name
4 reactions and 3 genes.

1. D-glyceraldehyde-3-phosphate aldose-ketose-isomerase (R01015), EC 5.3.1.1
   Glyceraldehyde 3-phosphate <-> glycerone phosphate  (chloroplast)
   Genes: ATJea_2G21000
   Rhea 18585, 18586; KEGG R01015; MetaNetX MNXR146574

2. 1D-myo-inositol-3-phosphate lyase (isomerizing) (R07324), EC 5.5.1.4
   D-Glucose 6-phosphate -> 1D-myo-Inositol 3-phosphate  (chloroplast)
   Rhea 10716, 10717; KEGG R07324; MetaNetX MNXR195410

3. 1D-myo-inositol 3-phosphate phosphohydrolase (R01187), EC 3.1.3.25
   H2O, water + 1D-myo-Inositol 3-phosphate -> Orthophosphate + 2 H+, proton + myo-Inositol  (chloroplast)
   Genes: At1g31190 or At4g39120
   Rhea 30739, 30740; KEGG R01187; MetaNetX MNXR195409
   Note: Imported from aragem model, gpr from Uniprot

4. ATP:1D-myo-inositol 3-phosphotransferase; (R07279), EC 2.7.1.64
   Adenosine 5-triphosphate + H+, proton + myo-Inositol -> Adenosine 5-diphosphate + 1D-myo-Inositol 3-phosphate  (chloroplast)
   Rhea 21804, 21805; KEGG R07279; MetaNetX MNXR110962
   Note: Evidence and GPR from Uniprot or BRENDA

Genes: ATJea_2G21000, At1g31190, At4g39120